Peptide metabolism in Providencia rustigianii DSM 4541
Subsystem of AGORA 1.03 Providencia rustigianii DSM 4541, a genome-scale metabolic model of Providencia rustigianii DSM 4541. It holds 18 reactions and 14 genes.

1. Hydrolysis of L-alanyl-L-aspartate
   L-alanyl-L-aspartate + H2O ⇌ L-alanine + L-aspartate(1-)  (cytosol)
   Genes: 500637.6.peg.1064 or 500637.6.peg.2217 or (500637.6.peg.2217 and 500637.6.peg.3453) or 500637.6.peg.2435 or 500637.6.peg.2479 or 500637.6.peg.2479 or 500637.6.peg.295 or 500637.6.peg.4307 or 500637.6.peg.4751 or 500637.6.peg.5288 or 500637.6.peg.5929 or 500637.6.peg.6149 or 500637.6.peg.6149 or 500637.6.peg.6497 or 500637.6.peg.681 or 500637.6.peg.6909 or 500637.6.peg.6909

2. Hydrolysis of L-alanyl-L-glutamine
   L-alanyl-L-glutamine + H2O ⇌ L-alanine + L-glutamine  (cytosol)
   Genes: 500637.6.peg.1064 or 500637.6.peg.2217 or (500637.6.peg.2217 and 500637.6.peg.3453) or 500637.6.peg.2435 or 500637.6.peg.2479 or 500637.6.peg.2479 or 500637.6.peg.295 or 500637.6.peg.4307 or 500637.6.peg.4751 or 500637.6.peg.5288 or 500637.6.peg.5929 or 500637.6.peg.6149 or 500637.6.peg.6149 or 500637.6.peg.6497 or 500637.6.peg.681 or 500637.6.peg.6909 or 500637.6.peg.6909

3. Hydrolysis of L-alanyl-L-glutamate
   L-alanyl-L-glutamate + H2O ⇌ L-alanine + L-glutamate(1-)  (cytosol)
   Genes: 500637.6.peg.1064 or 500637.6.peg.2217 or (500637.6.peg.2217 and 500637.6.peg.3453) or 500637.6.peg.2435 or 500637.6.peg.2479 or 500637.6.peg.2479 or 500637.6.peg.295 or 500637.6.peg.4307 or 500637.6.peg.4751 or 500637.6.peg.5288 or 500637.6.peg.5929 or 500637.6.peg.6149 or 500637.6.peg.6149 or 500637.6.peg.6497 or 500637.6.peg.681 or 500637.6.peg.6909 or 500637.6.peg.6909

4. Hydrolysis of L-alanylglycine
   L-alanylglycine + H2O ⇌ L-alanine + Glycine  (cytosol)
   Genes: 500637.6.peg.1064 or 500637.6.peg.2217 or (500637.6.peg.2217 and 500637.6.peg.3453) or 500637.6.peg.2435 or 500637.6.peg.2479 or 500637.6.peg.2479 or 500637.6.peg.295 or 500637.6.peg.4307 or 500637.6.peg.4751 or 500637.6.peg.5288 or 500637.6.peg.5929 or 500637.6.peg.6149 or 500637.6.peg.6149 or 500637.6.peg.6497 or 500637.6.peg.681 or 500637.6.peg.6909 or 500637.6.peg.6909

5. Hydrolysis of L-alanyl-L-histidine
   L-alanyl-L-histidine + H2O ⇌ L-alanine + L-histidine  (cytosol)
   Genes: 500637.6.peg.1064 or 500637.6.peg.2217 or (500637.6.peg.2217 and 500637.6.peg.3453) or 500637.6.peg.2435 or 500637.6.peg.2479 or 500637.6.peg.2479 or 500637.6.peg.295 or 500637.6.peg.4307 or 500637.6.peg.4751 or 500637.6.peg.5288 or 500637.6.peg.5929 or 500637.6.peg.6149 or 500637.6.peg.6149 or 500637.6.peg.6497 or 500637.6.peg.681 or 500637.6.peg.6909 or 500637.6.peg.6909

6. Hydrolysis of L-alanyl-L-leucine
   L-alanyl-L-leucine + H2O ⇌ L-alanine + L-leucine  (cytosol)
   Genes: 500637.6.peg.1064 or 500637.6.peg.2217 or (500637.6.peg.2217 and 500637.6.peg.3453) or 500637.6.peg.2435 or 500637.6.peg.2479 or 500637.6.peg.2479 or 500637.6.peg.295 or 500637.6.peg.4307 or 500637.6.peg.4751 or 500637.6.peg.5288 or 500637.6.peg.5929 or 500637.6.peg.6149 or 500637.6.peg.6149 or 500637.6.peg.6497 or 500637.6.peg.681 or 500637.6.peg.6909 or 500637.6.peg.6909

7. Hydrolysis of L-alanyl-L-threonine
   L-alanyl-L-threonine + H2O ⇌ L-alanine + L-threonine  (cytosol)
   Genes: 500637.6.peg.1064 or 500637.6.peg.2217 or (500637.6.peg.2217 and 500637.6.peg.3453) or 500637.6.peg.2435 or 500637.6.peg.2479 or 500637.6.peg.2479 or 500637.6.peg.295 or 500637.6.peg.4307 or 500637.6.peg.4751 or 500637.6.peg.5288 or 500637.6.peg.5929 or 500637.6.peg.6149 or 500637.6.peg.6149 or 500637.6.peg.6497 or 500637.6.peg.681 or 500637.6.peg.6909 or 500637.6.peg.6909

8. Hydrolysis of L-methionyl-L-alanine
   H2O + L-methionyl-L-alanine ⇌ L-alanine + L-methionine  (cytosol)
   Genes: 500637.6.peg.1064 or 500637.6.peg.2217 or (500637.6.peg.2217 and 500637.6.peg.3453) or 500637.6.peg.2435 or 500637.6.peg.2479 or 500637.6.peg.2479 or 500637.6.peg.295 or 500637.6.peg.4307 or 500637.6.peg.4751 or 500637.6.peg.5288 or 500637.6.peg.5929 or 500637.6.peg.6149 or 500637.6.peg.6149 or 500637.6.peg.6497 or 500637.6.peg.681 or 500637.6.peg.6909 or 500637.6.peg.6909

9. Hydrolysis of Glycyl-L-methionine
   Glycyl-L-methionine + H2O ⇌ Glycine + L-methionine  (cytosol)
   Genes: 500637.6.peg.1064 or 500637.6.peg.2217 or (500637.6.peg.2217 and 500637.6.peg.3453) or 500637.6.peg.2435 or 500637.6.peg.2479 or 500637.6.peg.2479 or 500637.6.peg.295 or 500637.6.peg.4307 or 500637.6.peg.4751 or 500637.6.peg.5288 or 500637.6.peg.5929 or 500637.6.peg.6149 or 500637.6.peg.6149 or 500637.6.peg.6497 or 500637.6.peg.681 or 500637.6.peg.6909 or 500637.6.peg.6909

10. Hydrolysis of Glycyl-L-asparagine
   Glycyl-L-asparagine + H2O ⇌ L-asparagine + Glycine  (cytosol)
   Genes: 500637.6.peg.1064 or 500637.6.peg.2217 or (500637.6.peg.2217 and 500637.6.peg.3453) or 500637.6.peg.2435 or 500637.6.peg.2479 or 500637.6.peg.2479 or 500637.6.peg.295 or 500637.6.peg.4307 or 500637.6.peg.4751 or 500637.6.peg.5288 or 500637.6.peg.5929 or 500637.6.peg.6149 or 500637.6.peg.6149 or 500637.6.peg.6497 or 500637.6.peg.681 or 500637.6.peg.6909 or 500637.6.peg.6909

11. Hydrolysis of Glycyl-L-aspartate
   Glycyl-L-aspartate + H2O ⇌ L-aspartate(1-) + Glycine  (cytosol)
   Genes: 500637.6.peg.1064 or 500637.6.peg.2217 or (500637.6.peg.2217 and 500637.6.peg.3453) or 500637.6.peg.2435 or 500637.6.peg.2479 or 500637.6.peg.2479 or 500637.6.peg.295 or 500637.6.peg.4307 or 500637.6.peg.4751 or 500637.6.peg.5288 or 500637.6.peg.5929 or 500637.6.peg.6149 or 500637.6.peg.6149 or 500637.6.peg.6497 or 500637.6.peg.681 or 500637.6.peg.6909 or 500637.6.peg.6909

12. Hydrolysis of Glycyl-L-glutamine
   Glycyl-L-glutamine + H2O ⇌ L-glutamine + Glycine  (cytosol)
   Genes: 500637.6.peg.1064 or 500637.6.peg.2217 or (500637.6.peg.2217 and 500637.6.peg.3453) or 500637.6.peg.2435 or 500637.6.peg.2479 or 500637.6.peg.2479 or 500637.6.peg.295 or 500637.6.peg.4307 or 500637.6.peg.4751 or 500637.6.peg.5288 or 500637.6.peg.5929 or 500637.6.peg.6149 or 500637.6.peg.6149 or 500637.6.peg.6497 or 500637.6.peg.681 or 500637.6.peg.6909 or 500637.6.peg.6909

13. Hydrolysis of Glycyl-L-glutamate
   Glycyl-L-glutamate + H2O ⇌ L-glutamate(1-) + Glycine  (cytosol)
   Genes: 500637.6.peg.1064 or 500637.6.peg.2217 or (500637.6.peg.2217 and 500637.6.peg.3453) or 500637.6.peg.2435 or 500637.6.peg.2479 or 500637.6.peg.2479 or 500637.6.peg.295 or 500637.6.peg.4307 or 500637.6.peg.4751 or 500637.6.peg.5288 or 500637.6.peg.5929 or 500637.6.peg.6149 or 500637.6.peg.6149 or 500637.6.peg.6497 or 500637.6.peg.681 or 500637.6.peg.6909 or 500637.6.peg.6909

14. Hydrolysis of Glycylleucine, EC 3.4.11.2
   Glycylleucine + H2O ⇌ Glycine + L-leucine  (cytosol)
   Genes: 500637.6.peg.1064 or 500637.6.peg.2217 or (500637.6.peg.2217 and 500637.6.peg.3453) or 500637.6.peg.2435 or 500637.6.peg.2479 or 500637.6.peg.2479 or 500637.6.peg.295 or 500637.6.peg.4307 or 500637.6.peg.4751 or 500637.6.peg.5288 or 500637.6.peg.5929 or 500637.6.peg.6149 or 500637.6.peg.6149 or 500637.6.peg.6497 or 500637.6.peg.681 or 500637.6.peg.6909 or 500637.6.peg.6909

15. Hydrolysis of Glycylphenylalanine, EC 3.4.11.2, 3.4.13
   Glycylphenylalanine + H2O ⇌ Glycine + L-phenylalanine  (cytosol)
   Genes: 500637.6.peg.1064 or 500637.6.peg.2217 or (500637.6.peg.2217 and 500637.6.peg.3453) or 500637.6.peg.2435 or 500637.6.peg.2479 or 500637.6.peg.2479 or 500637.6.peg.295 or 500637.6.peg.4307 or 500637.6.peg.4751 or 500637.6.peg.5288 or 500637.6.peg.5929 or 500637.6.peg.6149 or 500637.6.peg.6149 or 500637.6.peg.6497 or 500637.6.peg.681 or 500637.6.peg.6909 or 500637.6.peg.6909

16. Hydrolysis of Prolylglycine, EC 3.4.13.18
   Glycylproline + H2O ⇌ Glycine + L-proline  (cytosol)
   Genes: 500637.6.peg.1064 or 500637.6.peg.2217 or (500637.6.peg.2217 and 500637.6.peg.3453) or 500637.6.peg.2435 or 500637.6.peg.2479 or 500637.6.peg.2479 or 500637.6.peg.295 or 500637.6.peg.4307 or 500637.6.peg.4751 or 500637.6.peg.5288 or 500637.6.peg.5929 or 500637.6.peg.6149 or 500637.6.peg.6149 or 500637.6.peg.6497 or 500637.6.peg.681 or 500637.6.peg.6909 or 500637.6.peg.6909

17. Hydrolysis of Glycyl-L-tyrosine
   Glycyl-L-tyrosine + H2O ⇌ Glycine + L-tyrosine  (cytosol)
   Genes: 500637.6.peg.1064 or 500637.6.peg.2217 or (500637.6.peg.2217 and 500637.6.peg.3453) or 500637.6.peg.2435 or 500637.6.peg.2479 or 500637.6.peg.2479 or 500637.6.peg.295 or 500637.6.peg.4307 or 500637.6.peg.4751 or 500637.6.peg.5288 or 500637.6.peg.5929 or 500637.6.peg.6149 or 500637.6.peg.6149 or 500637.6.peg.6497 or 500637.6.peg.681 or 500637.6.peg.6909 or 500637.6.peg.6909

18. Gly-Cys aminopeptidase
   Gly-Cys + H2O → L-cysteine + Glycine  (cytosol)
   Genes: 500637.6.peg.1064 or 500637.6.peg.2217 or (500637.6.peg.2217 and 500637.6.peg.3453) or 500637.6.peg.2435 or 500637.6.peg.2479 or 500637.6.peg.2479 or 500637.6.peg.295 or 500637.6.peg.4307 or 500637.6.peg.4751 or 500637.6.peg.5288 or 500637.6.peg.5929 or 500637.6.peg.6149 or 500637.6.peg.6149 or 500637.6.peg.6497 or 500637.6.peg.681 or 500637.6.peg.6909 or 500637.6.peg.6909